Glycolysis / Gluconeogenesis in Lactiplantibacillus plantarum WCFS1
Subsystem of Model Exported from COBRA Toolbox (saranicolesousa/Project), a genome-scale metabolic model of Lactiplantibacillus plantarum WCFS1. It holds 16 reactions and 33 genes.
The model file names no subsystems; reactions are grouped by the subsystem or pathway that their identifiers have in BiGG, VMH, KEGG or MetaCyc, so a group may be only a fragment of its pathway.

reaction | equation | compartment | EC | gene rule | PMID
phosphoglycerate mutase | D Glycerate 2 phosphate ⇌ 3 Phospho D glycerate | cytosol | 5.4.2.1, 5.4.2.11, 5.4.2.12 | COBRAProtein291 [lp_0205] or COBRAProtein294 [lp_0901] or COBRAProtein293 [lp_0900] or COBRAProtein299 [lp_3170] or COBRAProtein297 [lp_2785] or COBRAProtein296 [lp_2170] or COBRAProtein298 [lp_2868] or COBRAProtein292 [lp_0597] or COBRAProtein295 [lp_1785] | -
phosphoglycerate kinase | 3 Phospho D glycerate + ATP ⇌ 3 Phospho D glyceroyl phosphate + ADP | cytosol | 2.7.2.3 | COBRAProtein300 [lp_0790] | -
glyceraldehyde 3 phosphate dehydrogenase NAD | Glyceraldehyde 3 phosphate + Nicotinamide adenine dinucleotide + Phosphate ⇌ 3 Phospho D glyceroyl phosphate + H + Nicotinamide adenine dinucleotide reduced | cytosol | 1.2.1.12, 1.2.1.59 | COBRAProtein574 [lp_0789] | -
enolase | D Glycerate 2 phosphate ⇌ H2O + Phosphoenolpyruvate | cytosol | 4.2.1.11 | COBRAProtein230 [lp_0792] or COBRAProtein231 [lp_1920] | -
pyruvate kinase | ADP + H + Phosphoenolpyruvate → ATP + Pyruvate | cytosol | 2.7.1.40 | COBRAProtein615 [lp_1897] | -
pyruvate dehydrogenase | Coenzyme A + Nicotinamide adenine dinucleotide + Pyruvate → Acetyl CoA + CO2 + Nicotinamide adenine dinucleotide reduced | cytosol | 1.2.1.51, 1.2.4.1, 1.8.1.4, 2.3.1.12 | COBRAProtein71 [lp_2151] and COBRAProtein72 [lp_2152] and COBRAProtein73 [lp_2153] and COBRAProtein74 [lp_2154] | -
L lactate dehydrogenase | L Lactate + Nicotinamide adenine dinucleotide ⇌ H + Nicotinamide adenine dinucleotide reduced + Pyruvate | cytosol | 1.1.1.27 | COBRAProtein329 [lp_0537] or COBRAProtein330 [lp_1101] | -
hexokinase D glucoseATP | ATP + D Glucose → ADP + D Glucose 6 phosphate + H | cytosol | 2.7.1.1, 2.7.1.2 | COBRAProtein357 [lp_1573] | -
glucose 6 phosphate isomerase | D Glucose 6 phosphate ⇌ D Fructose 6 phosphate | cytosol | 5.3.1.9 | COBRAProtein301 [lp_2502] | -
phosphofructokinase | ATP + D Fructose 6 phosphate → ADP + D Fructose 1 6 bisphosphate + H | cytosol | 2.7.1.11 | COBRAProtein232 [lp_1898] | -
fructose bisphosphate aldolase | D Fructose 1 6 bisphosphate ⇌ Dihydroxyacetone phosphate + Glyceraldehyde 3 phosphate | cytosol | 4.1.2.13 | COBRAProtein645 [lp_0330] | -
triose phosphate isomerase | Dihydroxyacetone phosphate ⇌ Glyceraldehyde 3 phosphate | cytosol | 5.3.1.1 | COBRAProtein205 [lp_0791] | -
fructose 6 phosphate aldolase | D Fructose 6 phosphate ⇌ Dihydroxyacetone + Glyceraldehyde 3 phosphate | cytosol | 4.1.2 | COBRAProtein308 [lp_2600] or COBRAProtein309 [lp_3617] | -
glycogen phosphorylase | glycogen + Phosphate → D Glucose 1 phosphate | cytosol | - | COBRAProtein169 [lp_0024] and COBRAProtein170 [lp_0025] | -
glucose 1 phosphate adenylyltransferase | ATP + D Glucose 1 phosphate + H → ADPglucose + Diphosphate | cytosol | 2.7.7.27 | COBRAProtein268 [lp_0022] and COBRAProtein267 [lp_0021] | -
glycogen synthase ADPGlc | ADPglucose → ADP + glycogen + H | cytosol | 2.4.1.21 | COBRAProtein181 [lp_0023] and COBRAProtein180 [lp_0020] | -

Genes: COBRAProtein71, COBRAProtein72, COBRAProtein73, COBRAProtein74, COBRAProtein169, COBRAProtein170, COBRAProtein205, COBRAProtein232, COBRAProtein268, COBRAProtein267, COBRAProtein291, COBRAProtein294, COBRAProtein293, COBRAProtein299, COBRAProtein297, COBRAProtein296, COBRAProtein298, COBRAProtein292, COBRAProtein295, COBRAProtein300, COBRAProtein301, COBRAProtein308, COBRAProtein309, COBRAProtein230, COBRAProtein231, COBRAProtein329, COBRAProtein330, COBRAProtein357, COBRAProtein574, COBRAProtein615, COBRAProtein181, COBRAProtein180, COBRAProtein645